Phenylalanine metabolism in Campylobacter coli 15-537360
Subsystem of 1358410.3 (emmamglass/PATHGENN), a genome-scale metabolic model of Campylobacter coli 15-537360. It holds 7 reactions and 9 genes.
The model file names no subsystems; reactions are grouped by the subsystem or pathway that their identifiers have in BiGG, VMH, KEGG or MetaCyc, so a group may be only a fragment of its pathway.
Identifiers like thd:BHV28_17330 are KEGG genes, often of other species, which seem to stand in for this genome's matching genes.

- Hippurate + H2O <=> Glycine + Benzoate in the cytosol. N-Benzoylglycine amidohydrolase (EC 3.5.1.32), encoded by thd:BHV28_17330.
- 2-Phenylacetamide + H2O + H+ <=> PACT + NH3 in the cytosol. 2-phenylacetamide amidohydrolase (EC 3.5.1.4), encoded by lagg:B0E33_10030 or vei:Veis_0353.
- ATP + CoA + PACT => Phenylacetyl-CoA + PPi + AMP + 2 H+ in the cytosol. Phenylacetate-Coa Ligase (EC 6.2.1.30), encoded by dba:Dbac_1405 or dwd:DSCW_47150.
- L-Glutamate + Phenylpyruvate <=> 2-Oxoglutarate + L-Phenylalanine in the cytosol. Phenylalanine Transaminase (EC 2.6.1.1, 2.6.1.5, 2.6.1.57), encoded by ccq:N149_0703 or ccc:G157_07065.
- 2-Hydroxy-6-ketononatrienedioate + H2O => Oxopent-4-enoate + H+ + Fumarate in the cytosol. 2-hydroxy-6-ketononotrienedioate hydrolase (EC 3.7.1.-, 3.7.1.14), encoded by crx:CRECT_1183.
- 2-Hydroxy-6-oxonona-2,4-diene-1,9-dioate + H2O => Succinate + H+ + Oxopent-4-enoate in the cytosol. 2-Hydroxy-6-Oxonona-2,4-Diene-1,9-Dioate Succinylhydrolase (EC 3.7.1.-, 3.7.1.14), encoded by crx:CRECT_1183.
- (3S)-3-Hydroxyadipyl-CoA + NAD <=> 3-Oxoadipyl-CoA + NADH + H+ in the cytosol. 3-Hydroxyadipyl-Coa Dehydrogenase (EC 1.1.1.157, 1.1.1.35), encoded by cjz:M635_02310.